Path2Models BMID000000140555: Nitrogen metabolism
Organism: Brucella melitensis (strain M5-90)
19 reactions and 23 genes.
The model assigns no subsystems; reactions are grouped by the KEGG pathway of their KEGG reaction, so a group may be only a fragment of its pathway. Arrows are two-way because the pipeline did not curate directions.

- H(+) + L-glutamine zwitterion + ADP + phosphate ⇌ NH4(+) + ATP + L-glutamate in the intracellular. L-Glutamate:ammonia ligase (ADP-forming) (EC 6.3.1.2), encoded by BM590_A1005 or BM590_B0698 or BM590_B0731 or BM590_B0329 or BM590_B0330. KEGG R00253.
- H(+) + 2-oxoglutarate + L-glutamine zwitterion + NADPH ⇌ NADP(+) + 2 L-glutamate in the intracellular. L-Glutamate:NADP+ oxidoreductase (transaminating) (EC 1.4.1.13), encoded by BM590_A0311 or BM590_B0054 or BM590_B0055 or BM590_A0235 or BM590_A1493 or BM590_A1811. KEGG R00114.
- H(+) + NADH(2-) + 2-oxoglutarate + L-glutamine zwitterion ⇌ NAD(+) + 2 L-glutamate in the intracellular. L-glutamate:NAD+ oxidoreductase (transaminating) (EC 1.4.1.14), encoded by BM590_A0311 or BM590_B0054 or BM590_B0055 or BM590_A0235 or BM590_A1493 or BM590_A1811. KEGG R00093.
- H2O + NAD(+) + L-glutamate ⇌ H(+) + NADH(2-) + NH4(+) + 2-oxoglutarate in the intracellular. L-glutamate:NAD+ oxidoreductase (deaminating) (EC 1.4.1.2, 1.4.1.3, 1.4.1.4), encoded by BM590_A1811 or BM590_A0235 or BM590_A0311 or BM590_A1493 or BM590_B0054 or BM590_B0055. KEGG R00243.
- H2O + NADP(+) + L-glutamate ⇌ H(+) + NH4(+) + 2-oxoglutarate + NADPH in the intracellular. L-Glutamate:NADP+ oxidoreductase (deaminating) (EC 1.4.1.13, 1.4.1.2, 1.4.1.3, 1.4.1.4), encoded by BM590_A0235 or BM590_A0311 or BM590_A1493 or BM590_A1811 or BM590_B0054 or BM590_B0055. KEGG R00248.
- H2O + dinitrogen oxide ⇌ NH4(+) + nitric oxide in the intracellular. R09809 (EC 1.7.1.14), encoded by BM590_B0239 or BM590_B0240. KEGG R09809.
- H2O + nitric oxide + ferricytochrome c ⇌ H(+) + nitrite + ferrocytochrome c in the intracellular. nitric-oxide:ferricytochrome-c oxidoreductase (EC 1.7.2.1), encoded by BM590_B0251. KEGG R00783.
- H2O + 2 ferricytochrome c + dinitrogen ⇌ 2 H(+) + 2 ferrocytochrome c + dinitrogen oxide in the intracellular. nitrogen:ferricytochrome-c oxidoreductase (N2O-forming) (EC 1.7.2.4), encoded by BM590_B0267 or BM590_B0268. KEGG R02804.
- H2O + 2 ferricytochrome c + dinitrogen oxide ⇌ 2 H(+) + 2 nitric oxide + 2 ferrocytochrome c in the intracellular. nitrous-oxide:ferricytochrome-c oxidoreductase (EC 1.7.2.5), encoded by BM590_B0239 or BM590_B0240. KEGG R00294.
- H2O + nitric oxide + an oxidized azurin ⇌ H(+) + nitrite + a reduced azurin in the intracellular. nitric-oxide:oxidized azurin oxidoreductase (EC 1.7.2.1), encoded by BM590_B0251. KEGG R00785.
- nitrite + H2O + an oxidized electron acceptor ⇌ nitrate + AH2 in the intracellular. nitrite:acceptor oxidoreductase (EC 1.7.99.4), encoded by BM590_B0290 or BM590_B0291 or BM590_B0292 or BM590_B0293. KEGG R00798.
- nitrite + 2 oxidized ferredoxin + H2O ⇌ 2 reduced ferredoxin + nitrate in the intracellular. nitrite:ferredoxin oxidoreductase (EC 1.7.7.2), encoded by BM590_B0290 or BM590_B0291 or BM590_B0292 or BM590_B0293. KEGG R00791.
- H(+) + NADH(2-) + nitrate ⇌ nitrite + H2O + NAD(+) in the intracellular. nitrite:NAD+ oxidoreductase (EC 1.17.3.2, 1.7.1.1, 1.7.1.2), encoded by BM590_B0290 or BM590_B0291 or BM590_B0292 or BM590_B0293. KEGG R00794.
- H2O + dinitrogen oxide + NAD(+) ⇌ H(+) + NADH(2-) + 2 nitric oxide in the intracellular. nitrous-oxide:NAD+ oxidoreductase (EC 1.7.1.14, 1.7.2.5, 1.7.99.7), encoded by BM590_B0239 or BM590_B0240. KEGG R02492.
- H2O + NADP(+) + dinitrogen oxide ⇌ H(+) + 2 nitric oxide + NADPH in the intracellular. nitrous-oxide:NADP+ oxidoreductase (EC 1.7.1.14, 1.7.2.5), encoded by BM590_B0239 or BM590_B0240. KEGG R09446.
- dinitrogen oxide + dinitrogen ⇌ hydrogen azide + nitric oxide in the intracellular. R09808 (EC 1.7.1.14), encoded by BM590_B0239 or BM590_B0240. KEGG R09808.
- H(+) + nitrite + H2O + flavin mononucleotide + acetaldehyde ⇌ FMNH2 + nitroethane + dioxygen in the intracellular. ethylnitronate:oxygen 2-oxidoreductase (nitrite-forming) (EC 1.13.12.16), encoded by BM590_B0797. KEGG R00025.
- H(+) + nitrate + NADPH ⇌ nitrite + H2O + NADP(+) in the intracellular. nitrite:NADP+ oxidoreductase (EC 1.7.1.1, 1.7.1.2, 1.7.1.3), encoded by BM590_B0290 or BM590_B0291 or BM590_B0292 or BM590_B0293. KEGG R00796.
- H(+) + bicarbonate ⇌ CO(2) + H2O in the intracellular. carbonate hydro-lyase (carbon-dioxide-forming) (EC 1.6.5.4, 4.2.1.1), encoded by BM590_A1819 or BM590_B0754. KEGG R00132, R10092.

Genes: BM590_A0311, BM590_B0054, BM590_B0055, BM590_A0235, BM590_A1493, BM590_A1811, BM590_A1005, BM590_B0698, BM590_B0731, BM590_B0329, BM590_B0330, BM590_B0290, BM590_B0291, BM590_B0292, BM590_B0293, BM590_B0797, BM590_B0251, BM590_B0267, BM590_B0268, BM590_A1819, BM590_B0754, BM590_B0239, BM590_B0240